One subsystem of AGORA2 Acinetobacter baumannii ABNIH19, a genome-scale metabolic model of Acinetobacter baumannii ABNIH19, version 2.01: 3 reactions and 1 gene.

1. Myo-Inositol 1-Phosphatase, EC 3.1.3.25
   H2O + 1D-myo-inositol 1-phosphate(2-) → myo-inositol + phosphate  (cytosol)
   Genes: ABNIH19_RS33910

2. Myo-Inositol 3-Phosphatase, EC 3.1.3.25
   H2O + 1D-myo-inositol 3-phosphate(2-) → myo-inositol + phosphate  (cytosol)
   Genes: ABNIH19_RS33910

3. Myo-Inositol 4-Phosphatase, EC 3.1.3.25
   H2O + 1D-myo-inositol 4-phosphate(2-) → myo-inositol + phosphate  (cytosol)
   Genes: ABNIH19_RS33910

Subsystem: Inositol phosphate metabolism